Cardiolipin Biosynthesis CL(16:1(11Z)/16:1(11Z)/18:0/20:0) (PW012660)

Organism: Saccharomyces cerevisiae S288C
Source: YMDB

Proteins:
Probable 1-acyl-sn-glycerol-3-phosphate acyltransferase (SLC1, YDL052C, P33333); Glycerol-3-phosphate O-acyltransferase 1 (GPT1, YBL011W, P32784); Glycerol-3-phosphate O-acyltransferase 2 (GPT2, YKR067W, P36148); Lysophospholipid acyltransferase (ALE1, YOR175C, Q08548); CDP-diacylglycerol--glycerol-3-phosphate 3-phosphatidyltransferase (PGS1, YCL004W, P25578); Phosphatidate cytidylyltransferase (CDS1, YBR029C, P38221); Cardiolipin synthase (CRD1, YDL142C, Q07560); Lipase 5 (TGL5, YOR081C, Q12043); Lipase 4 (TGL4, YKR089C, P36165); Phosphatidylglycerophosphatase GEP4, mitochondrial (GEP4, YHR100C, P38812); Taz1p (N1NWI7); Cld1p (N1P9W4); Mitochondrial distribution and morphology protein 35 (MDM35, YKL053C-A, O60200); Mitochondrial distribution and morphology protein 10 (MDM10, YAL010C, P18409); Maintenance of mitochondrial morphology protein 1 (MMM1, YLL006W, P41800); Mitochondrial distribution and morphology protein 34 (MDM34, YGL219C, P53083); Phosphatidate cytidylyltransferase, mitochondrial (TAM41, YGR046W, P53230); Protein UPS1, mitochondrial (UPS1, YLR193C, Q05776); Lysophosphatidic acid:oleoyl-CoA acyltransferase 1 (LOA1, YPR139C, Q06508); Mitochondrial distribution and morphology protein 12 (MDM12, YOL009C, Q92328)

Metabolites:
Coenzyme A; Glycerol 3-phosphate; Pyrophosphate; LPA(16:0/0:0); Cytidine triphosphate; Palmityl-CoA; Dihydroxyacetone phosphate; Cytidine monophosphate; NADPH; NADP; hexadec-2-enoyl-CoA; palmitoyl-CoA; hydron; water; phosphate; PA(16:0/16:1(9Z)); CL(16:1(11Z)/16:1(11Z)/18:0/20:0); 1-MLCL(0:0/16:0/16:0/16:0); 2-MLCL(16:0/16:0/16:0/0:0); CDP-DG(16:1(11Z)/16:1(11Z)); CDP-DG(18:0/20:0); PA(16:1(11Z)/16:1(11Z)); PGP(16:1(11Z)/16:1(11Z)); PG(16:1(11Z)/16:1(11Z)); Glycerone phosphate

Reactions of these enzymes among the pathway's metabolites:
1. PA(16:1(11Z)/16:1(11Z)) + Hydrogen Ion + Cytidine triphosphate => Pyrophosphate + CDP-DG(16:1(11Z)/16:1(11Z)); enzyme: Phosphatidate cytidylyltransferase (CDS1), Phosphatidate cytidylyltransferase, mitochondrial (TAM41)
2. CDP-DG(16:1(11Z)/16:1(11Z)) + Glycerol 3-phosphate => PGP(16:1(11Z)/16:1(11Z)) + Hydrogen Ion + Cytidine monophosphate; enzyme: CDP-diacylglycerol--glycerol-3-phosphate 3-phosphatidyltransferase (PGS1)
3. PGP(16:1(11Z)/16:1(11Z)) + Water => Phosphate + PG(16:1(11Z)/16:1(11Z)); enzyme: Phosphatidylglycerophosphatase GEP4, mitochondrial (GEP4)
4. PG(16:1(11Z)/16:1(11Z)) + CDP-DG(18:0/20:0) => Cytidine monophosphate + Hydrogen Ion + CL(16:1(11Z)/16:1(11Z)/18:0/20:0); enzyme: Cardiolipin synthase (CRD1)
5. CL(16:1(11Z)/16:1(11Z)/18:0/20:0) => 1-MLCL(0:0/16:0/16:0/16:0); enzyme: Cld1p (N1P9W4)
6. 2-MLCL(16:0/16:0/16:0/0:0) => CL(16:1(11Z)/16:1(11Z)/18:0/20:0); enzyme: Taz1p (N1NWI7)